Pathway: Biosynthesis of amino acids - Paraoerskovia sediminicola
KEGG pathway psek01230
Organism: Paraoerskovia sediminicola (Prokaryotes > Bacteria > Actinomycetota > Paraoerskovia)
The steps and any description are KEGG's general ones. This genome's genes are matched to them by orthology.
Class: Pathway map

[Valine/isoleucine biosynthesis, pyruvate => valine / 2-oxobutanoate => isoleucine (module M00019, complete in this genome)]
(1) Pyruvate => (S)-2-Acetolactate. (S)-2-Acetolactate + CO2 <=> 2 Pyruvate (R00226, EC 2.2.1.6). Catalysed by acetolactate synthase I/II/III large subunit: GCM125_23380; acetolactate synthase I/III small subunit: ilvH (GCM125_23400).
(2) (S)-2-Acetolactate <=> 3-Hydroxy-3-methyl-2-oxobutanoic acid (R05071, EC 1.1.1.86). Catalysed by ketol-acid reductoisomerase: ilvC (GCM125_23410).
(3) 3-Hydroxy-3-methyl-2-oxobutanoic acid => (R)-2,3-Dihydroxy-3-methylbutanoate. (R)-2,3-Dihydroxy-3-methylbutanoate + NADP+ <=> 3-Hydroxy-3-methyl-2-oxobutanoic acid + NADPH + H+ (R04440, EC 1.1.1.86). Catalysed by ketol-acid reductoisomerase: ilvC.
* Alternative to steps 2-3: (S)-2-Acetolactate => (R)-2,3-Dihydroxy-3-methylbutanoate. (R)-2,3-Dihydroxy-3-methylbutanoate + NADP+ <=> (S)-2-Acetolactate + NADPH + H+ (R04439, EC 1.1.1.86). Catalysed by ketol-acid reductoisomerase: ilvC.
(4) (R)-2,3-Dihydroxy-3-methylbutanoate => 3-Methyl-2-oxobutanoic acid. (R)-2,3-Dihydroxy-3-methylbutanoate <=> 3-Methyl-2-oxobutanoic acid + H2O (R04441, EC 4.2.1.9). Catalysed by dihydroxy-acid dehydratase: ilvD_1 (GCM125_23320), ilvD_2 (GCM125_23330).
(5) 3-Methyl-2-oxobutanoic acid <=> L-Valine. L-Valine + 2-Oxoglutarate <=> 3-Methyl-2-oxobutanoic acid + L-Glutamate (R01214, EC 2.6.1.42). Catalysed by branched-chain amino acid aminotransferase: ilvE (GCM125_23430).
(6) New starting compound: 2-Oxobutanoate => (S)-2-Aceto-2-hydroxybutanoate. Pyruvate + 2-Oxobutanoate <=> (S)-2-Aceto-2-hydroxybutanoate + CO2 (R08648, EC 2.2.1.6). Catalysed by acetolactate synthase I/II/III large subunit: GCM125_23380; acetolactate synthase I/III small subunit: ilvH.
(7) (S)-2-Aceto-2-hydroxybutanoate <=> (R)-3-Hydroxy-3-methyl-2-oxopentanoate (R05069, EC 1.1.1.86). Catalysed by ketol-acid reductoisomerase: ilvC.
(8) (R)-3-Hydroxy-3-methyl-2-oxopentanoate => (R)-2,3-Dihydroxy-3-methylpentanoate. (R)-2,3-Dihydroxy-3-methylpentanoate + NADP+ <=> (R)-3-Hydroxy-3-methyl-2-oxopentanoate + NADPH + H+ (R05068, EC 1.1.1.86). Catalysed by ketol-acid reductoisomerase: ilvC.
(9) (R)-2,3-Dihydroxy-3-methylpentanoate => (S)-3-Methyl-2-oxopentanoic acid. (R)-2,3-Dihydroxy-3-methylpentanoate <=> (S)-3-Methyl-2-oxopentanoic acid + H2O (R05070, EC 4.2.1.9). Catalysed by dihydroxy-acid dehydratase: ilvD_1, ilvD_2.
(10) (S)-3-Methyl-2-oxopentanoic acid <=> L-Isoleucine. L-Isoleucine + 2-Oxoglutarate <=> (S)-3-Methyl-2-oxopentanoic acid + L-Glutamate (R02199, EC 2.6.1.42). Catalysed by branched-chain amino acid aminotransferase: ilvE.

[Lysine biosynthesis, succinyl-DAP pathway, aspartate => lysine (module M00016, complete in this genome)]
(1) L-Aspartate => 4-Phospho-L-aspartate. ATP + L-Aspartate <=> ADP + 4-Phospho-L-aspartate (R00480, EC 2.7.2.4). Catalysed by aspartate kinase: GCM125_18270.
(2) 4-Phospho-L-aspartate => L-Aspartate 4-semialdehyde. L-Aspartate 4-semialdehyde + Orthophosphate + NADP+ <=> 4-Phospho-L-aspartate + NADPH + H+ (R02291, EC 1.2.1.11). Catalysed by aspartate-semialdehyde dehydrogenase: asd (GCM125_18280).
(3) L-Aspartate 4-semialdehyde => (2S,4S)-4-Hydroxy-2,3,4,5-tetrahydrodipicolinate. L-Aspartate 4-semialdehyde + Pyruvate <=> (2S,4S)-4-Hydroxy-2,3,4,5-tetrahydrodipicolinate + H2O (R10147, EC 4.3.3.7). Catalysed by 4-hydroxy-tetrahydrodipicolinate synthase: dapA (GCM125_31960).
(4) (2S,4S)-4-Hydroxy-2,3,4,5-tetrahydrodipicolinate => 2,3,4,5-Tetrahydrodipicolinate. 2,3,4,5-Tetrahydrodipicolinate + NAD+ + H2O <=> (2S,4S)-4-Hydroxy-2,3,4,5-tetrahydrodipicolinate + NADH + H+ (R04198, EC 1.17.1.8). Catalysed by 4-hydroxy-tetrahydrodipicolinate reductase: dapB (GCM125_32030). Alternatively: 2,3,4,5-Tetrahydrodipicolinate + NADP+ + H2O <=> (2S,4S)-4-Hydroxy-2,3,4,5-tetrahydrodipicolinate + NADPH + H+ (R04199, EC 1.17.1.8). Catalysed by 4-hydroxy-tetrahydrodipicolinate reductase: dapB.
(5) 2,3,4,5-Tetrahydrodipicolinate => N-Succinyl-2-L-amino-6-oxoheptanedioate. Succinyl-CoA + 2,3,4,5-Tetrahydrodipicolinate + H2O <=> CoA + N-Succinyl-2-L-amino-6-oxoheptanedioate (R04365, EC 2.3.1.117). Catalysed by 2,3,4,5-tetrahydropyridine-2,6-dicarboxylate N-succinyltransferase: dapD (GCM125_02350).
(6) N-Succinyl-2-L-amino-6-oxoheptanedioate => N-Succinyl-LL-2,6-diaminoheptanedioate. N-Succinyl-LL-2,6-diaminoheptanedioate + 2-Oxoglutarate <=> N-Succinyl-2-L-amino-6-oxoheptanedioate + L-Glutamate (R04475, EC 2.6.1.17). Catalysed by N-succinyldiaminopimelate aminotransferase: GCM125_01830.
(7) N-Succinyl-LL-2,6-diaminoheptanedioate => LL-2,6-Diaminoheptanedioate. N-Succinyl-LL-2,6-diaminoheptanedioate + H2O <=> Succinate + LL-2,6-Diaminoheptanedioate (R02734, EC 3.5.1.18). Catalysed by succinyl-diaminopimelate desuccinylase: GCM125_02340.
(8) LL-2,6-Diaminoheptanedioate <=> meso-2,6-Diaminoheptanedioate (R02735, EC 5.1.1.7). Catalysed by diaminopimelate epimerase: dapF (GCM125_31720).
(9) meso-2,6-Diaminoheptanedioate => L-Lysine. meso-2,6-Diaminoheptanedioate <=> L-Lysine + CO2 (R00451, EC 4.1.1.20). Catalysed by diaminopimelate decarboxylase: lysA (GCM125_22460).

[Methionine biosynthesis, aspartate => homoserine => methionine (module M00017, complete in this genome)]
(1) L-Aspartate => 4-Phospho-L-aspartate. Reaction R00480 (GCM125_18270), as in step 1 of module M00016.
(2) 4-Phospho-L-aspartate => L-Aspartate 4-semialdehyde. Reaction R02291 (asd), as in step 2 of module M00016.
(3) L-Aspartate 4-semialdehyde => L-Homoserine. L-Homoserine + NAD+ <=> L-Aspartate 4-semialdehyde + NADH + H+ (R01773, EC 1.1.1.3). Catalysed by homoserine dehydrogenase: thrA (GCM125_22470). Alternatively: L-Homoserine + NADP+ <=> L-Aspartate 4-semialdehyde + NADPH + H+ (R01775, EC 1.1.1.3). Catalysed by homoserine dehydrogenase: thrA.
(4) L-Homoserine => O-Succinyl-L-homoserine. Succinyl-CoA + L-Homoserine <=> CoA + O-Succinyl-L-homoserine (R01777, EC 2.3.1.46). Catalysed by homoserine O-acetyltransferase/O-succinyltransferase: metX (GCM125_18900).
(5) O-Succinyl-L-homoserine => L-Cystathionine. O-Succinyl-L-homoserine + L-Cysteine <=> L-Cystathionine + Succinate (R03260, EC 2.5.1.48). Catalysed by cystathionine gamma-synthase: GCM125_23910.
(6) From the product of step 3: L-Homoserine => O-Phospho-L-homoserine. Reaction R01771. No gene is listed for this step.
(7) O-Phospho-L-homoserine => L-Cystathionine. Reaction R13363. No gene is listed for this step.
(8) L-Cystathionine => L-Homocysteine. L-Cystathionine + H2O <=> L-Homocysteine + Ammonia + Pyruvate (R01286, EC 4.4.1.13). Catalysed by cysteine-S-conjugate beta-lyase: GCM125_10130.
(9) L-Homocysteine => L-Methionine. 5-Methyltetrahydrofolate + L-Homocysteine <=> Tetrahydrofolate + L-Methionine (R00946, EC 2.1.1.13). Catalysed by 5-methyltetrahydrofolate--homocysteine methyltransferase: GCM125_26550. Alternatively: 5-Methyltetrahydropteroyltri-L-glutamate + L-Homocysteine <=> Tetrahydropteroyltri-L-glutamate + L-Methionine (R04405, EC 2.1.1.14). Catalysed by 5-methyltetrahydropteroyltriglutamate--homocysteine methyltransferase: GCM125_14720.

[Histidine biosynthesis, PRPP => histidine (module M00026, complete in this genome)]
(1) 5-Phospho-alpha-D-ribose 1-diphosphate => 1-(5-Phospho-D-ribosyl)-ATP. 1-(5-Phospho-D-ribosyl)-ATP + Diphosphate <=> ATP + 5-Phospho-alpha-D-ribose 1-diphosphate (R01071, EC 2.4.2.17). Catalysed by ATP phosphoribosyltransferase: hisG (GCM125_29490).
(2) 1-(5-Phospho-D-ribosyl)-ATP => Phosphoribosyl-AMP. 1-(5-Phospho-D-ribosyl)-ATP + H2O <=> Phosphoribosyl-AMP + Diphosphate (R04035, EC 3.6.1.31). Catalysed by phosphoribosyl-ATP pyrophosphohydrolase: hisE (GCM125_29500).
(3) Phosphoribosyl-AMP => 5-(5-Phospho-D-ribosylaminoformimino)-1-(5-phosphoribosyl)-imidazole-4-carboxamide. Phosphoribosyl-AMP + H2O <=> 5-(5-Phospho-D-ribosylaminoformimino)-1-(5-phosphoribosyl)-imidazole-4-carboxamide (R04037, EC 3.5.4.19). Catalysed by phosphoribosyl-AMP cyclohydrolase: hisI (GCM125_28270).
(4) 5-(5-Phospho-D-ribosylaminoformimino)-1-(5-phosphoribosyl)-imidazole-4-carboxamide <=> N-(5'-Phospho-D-1'-ribulosylformimino)-5-amino-1-(5''-phospho-D-ribosyl)-4-imidazolecarboxamide (R04640, EC 5.3.1.16). Catalysed by phosphoribosyl isomerase A: hisA (GCM125_31130).
(5) N-(5'-Phospho-D-1'-ribulosylformimino)-5-amino-1-(5''-phospho-D-ribosyl)-4-imidazolecarboxamide => D-erythro-1-(Imidazol-4-yl)glycerol 3-phosphate. N-(5'-Phospho-D-1'-ribulosylformimino)-5-amino-1-(5''-phospho-D-ribosyl)-4-imidazolecarboxamide + L-Glutamine <=> D-erythro-1-(Imidazol-4-yl)glycerol 3-phosphate + 1-(5'-Phosphoribosyl)-5-amino-4-imidazolecarboxamide + L-Glutamate (R04558, EC 4.3.2.10). Catalysed by imidazole glycerol-phosphate synthase subunit HisF: hisF (GCM125_28190); imidazole glycerol-phosphate synthase subunit HisH: hisH (GCM125_31140).
(6) D-erythro-1-(Imidazol-4-yl)glycerol 3-phosphate => 3-(Imidazol-4-yl)-2-oxopropyl phosphate. D-erythro-1-(Imidazol-4-yl)glycerol 3-phosphate <=> 3-(Imidazol-4-yl)-2-oxopropyl phosphate + H2O (R03457, EC 4.2.1.19). Catalysed by imidazoleglycerol-phosphate dehydratase: hisB (GCM125_31160).
(7) 3-(Imidazol-4-yl)-2-oxopropyl phosphate => L-Histidinol phosphate. L-Histidinol phosphate + 2-Oxoglutarate <=> 3-(Imidazol-4-yl)-2-oxopropyl phosphate + L-Glutamate (R03243, EC 2.6.1.9). Catalysed by histidinol-phosphate aminotransferase: pat (GCM125_09640), GCM125_31180.
(8) L-Histidinol phosphate => L-Histidinol. L-Histidinol phosphate + H2O <=> L-Histidinol + Orthophosphate (R03013, EC 3.1.3.15). Catalysed by histidinol-phosphatase: GCM125_22200.
(9) L-Histidinol => L-Histidinal. L-Histidinol + NAD+ <=> L-Histidinal + NADH + H+ (R03012, EC 1.1.1.23). Catalysed by histidinol dehydrogenase: hisD (GCM125_31210).
(10) L-Histidinal => L-Histidine. L-Histidinal + H2O + NAD+ <=> L-Histidine + NADH + H+ (R01163, EC 1.1.1.23). Catalysed by histidinol dehydrogenase: hisD.

[Glycolysis, core module involving three-carbon compounds (module M00002, complete in this genome)]
(1) Glycerone phosphate <=> D-Glyceraldehyde 3-phosphate. D-Glyceraldehyde 3-phosphate <=> Glycerone phosphate (R01015, EC 5.3.1.1). Catalysed by triosephosphate isomerase (TIM): tpiA (GCM125_28720).
(2) D-Glyceraldehyde 3-phosphate <=> 3-Phospho-D-glyceroyl phosphate. D-Glyceraldehyde 3-phosphate + Orthophosphate + NAD+ <=> 3-Phospho-D-glyceroyl phosphate + NADH + H+ (R01061, EC 1.2.1.12). Catalysed by glyceraldehyde 3-phosphate dehydrogenase (phosphorylating): GCM125_28700.
(3) 3-Phospho-D-glyceroyl phosphate <=> 3-Phospho-D-glycerate. ATP + 3-Phospho-D-glycerate <=> ADP + 3-Phospho-D-glyceroyl phosphate (R01512, EC 2.7.2.3). Catalysed by phosphoglycerate kinase: pgk (GCM125_28710).
(4) 3-Phospho-D-glycerate <=> 2-Phospho-D-glycerate. 2-Phospho-D-glycerate <=> 3-Phospho-D-glycerate (R01518, EC 5.4.2.11). Catalysed by 2,3-bisphosphoglycerate-dependent phosphoglycerate mutase: gpm (GCM125_19170).
(5) 2-Phospho-D-glycerate <=> Phosphoenolpyruvate. 2-Phospho-D-glycerate <=> Phosphoenolpyruvate + H2O (R00658, EC 4.2.1.11). Catalysed by enolase 1/2/3: eno_1 (GCM125_12440), eno_2 (GCM125_20530).
(6) Phosphoenolpyruvate => Pyruvate. ATP + Pyruvate <=> ADP + Phosphoenolpyruvate (R00200, EC 2.7.1.40). Catalysed by pyruvate kinase: GCM125_28390.

[Pentose phosphate pathway, non-oxidative phase, fructose-6P => ribose-5P (module M00007, complete in this genome)]
(1) D-Fructose 6-phosphate + D-Glyceraldehyde 3-phosphate <=> D-Erythrose 4-phosphate + D-Xylulose 5-phosphate (R01067, EC 2.2.1.1). Catalysed by transketolase: tktA (GCM125_28800).
(2) D-Erythrose 4-phosphate + D-Fructose 6-phosphate <=> Sedoheptulose 7-phosphate + D-Glyceraldehyde 3-phosphate. Sedoheptulose 7-phosphate + D-Glyceraldehyde 3-phosphate <=> D-Erythrose 4-phosphate + D-Fructose 6-phosphate (R08575, EC 2.2.1.2). Catalysed by transaldolase: tal (GCM125_28790).
(3) Sedoheptulose 7-phosphate + D-Glyceraldehyde 3-phosphate <=> D-Ribose 5-phosphate + D-Xylulose 5-phosphate (R01641, EC 2.2.1.1). Catalysed by transketolase: tktA.
(4) D-Xylulose 5-phosphate <=> D-Ribulose 5-phosphate. D-Ribulose 5-phosphate <=> D-Xylulose 5-phosphate (R01529, EC 5.1.3.1). Catalysed by ribulose-phosphate 3-epimerase: rpe (GCM125_29550).
(5) D-Ribulose 5-phosphate <=> D-Ribose 5-phosphate. D-Ribose 5-phosphate <=> D-Ribulose 5-phosphate (R01056, EC 5.3.1.6). Catalysed by ribose 5-phosphate isomerase B: GCM125_00350, GCM125_33040.

[Serine biosynthesis, glycerate-3P => serine (module M00020, complete in this genome)]
(1) 3-Phospho-D-glycerate <=> 3-Phosphonooxypyruvate. 3-Phospho-D-glycerate + NAD+ <=> 3-Phosphonooxypyruvate + NADH + H+ (R01513, EC 1.1.1.95). Catalysed by D-3-phosphoglycerate dehydrogenase / 2-oxoglutarate reductase: GCM125_09630, serA (GCM125_31630).
(2) 3-Phosphonooxypyruvate <=> O-Phospho-L-serine. O-Phospho-L-serine + 2-Oxoglutarate <=> 3-Phosphonooxypyruvate + L-Glutamate (R04173, EC 2.6.1.52). Catalysed by phosphoserine aminotransferase: GCM125_19720.
(3) O-Phospho-L-serine => L-Serine. O-Phospho-L-serine + H2O <=> L-Serine + Orthophosphate (R00582, EC 3.1.3.3). Catalysed by phosphoserine phosphatase: GCM125_30370.

[Citrate cycle, first carbon oxidation, oxaloacetate => 2-oxoglutarate (module M00010, complete in this genome)]
(1) Oxaloacetate + Acetyl-CoA => Citrate. Citrate + CoA <=> Acetyl-CoA + H2O + Oxaloacetate (R00351, EC 2.3.3.1). Catalysed by citrate synthase: GCM125_02370, GCM125_18500.
(2) Citrate => Isocitrate. Citrate <=> cis-Aconitate + H2O (R01325, EC 4.2.1.3). Catalysed by aconitate hydratase: GCM125_26800. Then: Isocitrate <=> cis-Aconitate + H2O (R01900, EC 4.2.1.3). Catalysed by aconitate hydratase: GCM125_26800. Alternatively: Citrate <=> Isocitrate (R01324, EC 4.2.1.3). Catalysed by aconitate hydratase: GCM125_26800.
(3) Isocitrate => 2-Oxoglutarate. Isocitrate + NADP+ <=> Oxalosuccinate + NADPH + H+ (R01899, EC 1.1.1.42). Catalysed by isocitrate dehydrogenase: icd (GCM125_03650). Then: Oxalosuccinate <=> 2-Oxoglutarate + CO2 (R00268, EC 1.1.1.42). Catalysed by isocitrate dehydrogenase: icd. Alternatively: Isocitrate + NADP+ <=> 2-Oxoglutarate + CO2 + NADPH + H+ (R00267, EC 1.1.1.42). Catalysed by isocitrate dehydrogenase: icd.

[Proline biosynthesis, glutamate => proline (module M00015, complete in this genome)]
(1) L-Glutamate => L-Glutamyl 5-phosphate. ATP + L-Glutamate <=> ADP + L-Glutamyl 5-phosphate (R00239, EC 2.7.2.11). Catalysed by glutamate 5-kinase: proB (GCM125_24230).
(2) L-Glutamyl 5-phosphate => L-Glutamate 5-semialdehyde. L-Glutamate 5-semialdehyde + Orthophosphate + NADP+ <=> L-Glutamyl 5-phosphate + NADPH + H+ (R03313, EC 1.2.1.41). Catalysed by glutamate-5-semialdehyde dehydrogenase: proA (GCM125_24260).
(3) L-Glutamate 5-semialdehyde => (S)-1-Pyrroline-5-carboxylate. L-Glutamate 5-semialdehyde <=> (S)-1-Pyrroline-5-carboxylate + H2O (R03314). Non-enzymatic.
(4) (S)-1-Pyrroline-5-carboxylate => L-Proline. L-Proline + NADP+ <=> (S)-1-Pyrroline-5-carboxylate + NADPH + H+ (R01251, EC 1.5.1.2). Catalysed by pyrroline-5-carboxylate reductase: GCM125_06220.

[Cysteine biosynthesis, serine => cysteine (module M00021, complete in this genome)]
(1) L-Serine => O-Acetyl-L-serine. L-Serine + Acetyl-CoA <=> O-Acetyl-L-serine + CoA (R00586, EC 2.3.1.30). Catalysed by serine O-acetyltransferase: GCM125_00300, GCM125_32990.
(2) O-Acetyl-L-serine + Hydrogen sulfide => L-Cysteine. O-Acetyl-L-serine + Hydrogen sulfide <=> L-Cysteine + Acetate (R00897, EC 2.5.1.47). Catalysed by cysteine synthase: GCM125_00290, GCM125_32980.

[Shikimate pathway, phosphoenolpyruvate + erythrose-4P => chorismate (module M00022, partly present)]
(1) Phosphoenolpyruvate + D-Erythrose 4-phosphate => 2-Dehydro-3-deoxy-D-arabino-heptonate 7-phosphate. Phosphoenolpyruvate + D-Erythrose 4-phosphate + H2O <=> 2-Dehydro-3-deoxy-D-arabino-heptonate 7-phosphate + Orthophosphate (R01826, EC 2.5.1.54). Catalysed by 3-deoxy-7-phosphoheptulonate synthase: aroG (GCM125_18370), GCM125_26360.
(2) 2-Dehydro-3-deoxy-D-arabino-heptonate 7-phosphate => 3-Dehydroquinate. 2-Dehydro-3-deoxy-D-arabino-heptonate 7-phosphate <=> 3-Dehydroquinate + Orthophosphate (R03083, EC 4.2.3.4). Catalysed by 3-dehydroquinate synthase: GCM125_29850.
(3) 3-Dehydroquinate => 3-Dehydroshikimate. 3-Dehydroquinate <=> 3-Dehydroshikimate + H2O (R03084, EC 4.2.1.10). Catalysed by 3-dehydroquinate dehydratase II: aroQ (GCM125_29800).
(4) 3-Dehydroshikimate => Shikimate. Reaction R02413. No gene is listed for this step.
(5) Shikimate => Shikimate 3-phosphate. ATP + Shikimate <=> ADP + Shikimate 3-phosphate (R02412, EC 2.7.1.71). Catalysed by shikimate kinase: aroK (GCM125_29860).
(6) Shikimate 3-phosphate => 5-O-(1-Carboxyvinyl)-3-phosphoshikimate. Phosphoenolpyruvate + Shikimate 3-phosphate <=> Orthophosphate + 5-O-(1-Carboxyvinyl)-3-phosphoshikimate (R03460, EC 2.5.1.19). Catalysed by 3-phosphoshikimate 1-carboxyvinyltransferase: aroA (GCM125_22220).
(7) 5-O-(1-Carboxyvinyl)-3-phosphoshikimate => Chorismate. 5-O-(1-Carboxyvinyl)-3-phosphoshikimate <=> Chorismate + Orthophosphate (R01714, EC 4.2.3.5). Catalysed by chorismate synthase: aroC (GCM125_29870).

[Tryptophan biosynthesis, chorismate => tryptophan (module M00023, partly present)]
(1) Chorismate => Anthranilate. Chorismate + Ammonia <=> Anthranilate + Pyruvate + H2O (R00985, EC 4.1.3.27). Catalysed by anthranilate synthase component I: trpE (GCM125_28280). Alternatively: Chorismate + L-Glutamine <=> Anthranilate + Pyruvate + L-Glutamate (R00986, EC 4.1.3.27). Catalysed by anthranilate synthase component I: trpE.
(2) Anthranilate => N-(5-Phospho-D-ribosyl)anthranilate. N-(5-Phospho-D-ribosyl)anthranilate + Diphosphate <=> Anthranilate + 5-Phospho-alpha-D-ribose 1-diphosphate (R01073, EC 2.4.2.18). Catalysed by anthranilate phosphoribosyltransferase: trpD1 (GCM125_26260).
(3) N-(5-Phospho-D-ribosyl)anthranilate <=> 1-(2-Carboxyphenylamino)-1-deoxy-D-ribulose 5-phosphate (R03509, EC 5.3.1.24). Catalysed by phosphoribosyl isomerase A: hisA.
(4) 1-(2-Carboxyphenylamino)-1-deoxy-D-ribulose 5-phosphate => Indoleglycerol phosphate. 1-(2-Carboxyphenylamino)-1-deoxy-D-ribulose 5-phosphate <=> Indoleglycerol phosphate + CO2 + H2O (R03508, EC 4.1.1.48). Catalysed by indole-3-glycerol phosphate synthase: trpC1 (GCM125_28330).
(5) Indoleglycerol phosphate => L-Tryptophan. L-Serine + Indoleglycerol phosphate <=> L-Tryptophan + D-Glyceraldehyde 3-phosphate + H2O (R02722, EC 4.2.1.20). Catalysed by tryptophan synthase alpha chain: trpA (GCM125_28350); tryptophan synthase beta chain: trpB (GCM125_28340).

[Ornithine biosynthesis, glutamate => ornithine (module M00028, partly present)]
(1) L-Glutamate => N-Acetyl-L-glutamate. Acetyl-CoA + L-Glutamate <=> CoA + N-Acetyl-L-glutamate (R00259, EC 2.3.1.1). Catalysed by amino-acid N-acetyltransferase: GCM125_06300; glutamate N-acetyltransferase / amino-acid N-acetyltransferase: argJ (GCM125_30900).
(2) N-Acetyl-L-glutamate => N-Acetyl-L-glutamate 5-phosphate. ATP + N-Acetyl-L-glutamate <=> ADP + N-Acetyl-L-glutamate 5-phosphate (R02649, EC 2.7.2.8). Catalysed by acetylglutamate kinase: argB (GCM125_30890).
(3) N-Acetyl-L-glutamate 5-phosphate => N-Acetyl-L-glutamate 5-semialdehyde. N-Acetyl-L-glutamate 5-semialdehyde + Orthophosphate + NADP+ <=> N-Acetyl-L-glutamate 5-phosphate + NADPH + H+ (R03443, EC 1.2.1.38). Catalysed by N-acetyl-gamma-glutamyl-phosphate reductase: GCM125_30910.
(4) N-Acetyl-L-glutamate 5-semialdehyde => N-Acetylornithine. Reaction R02283. No gene is listed for this step.
(5) N-Acetylornithine => L-Ornithine. N-Acetylornithine + L-Glutamate <=> L-Ornithine + N-Acetyl-L-glutamate (R02282, EC 2.3.1.35). Catalysed by glutamate N-acetyltransferase / amino-acid N-acetyltransferase: argJ.

[Tyrosine biosynthesis, chorismate => HPP => tyrosine (module M00025, partly present)]
(1) Chorismate <=> Prephenate (R01715, EC 5.4.99.5). Catalysed by chorismate mutase: GCM125_00220; chorismate mutase: GCM125_28880.
(2) Prephenate => 3-(4-Hydroxyphenyl)pyruvate. Prephenate + NAD+ <=> 3-(4-Hydroxyphenyl)pyruvate + CO2 + NADH + H+ (R01728, EC 1.3.1.12). Catalysed by prephenate dehydrogenase: tyrA (GCM125_02400).
(3) 3-(4-Hydroxyphenyl)pyruvate => L-Tyrosine. L-Tyrosine + 2-Oxoglutarate <=> 3-(4-Hydroxyphenyl)pyruvate + L-Glutamate (R00734, EC 2.6.1.9). Catalysed by histidinol-phosphate aminotransferase: pat, GCM125_31180.

[Isoleucine biosynthesis, pyruvate => 2-oxobutanoate (module M00535, partly present)]
(1) Pyruvate => (R)-2-Methylmalate. Reaction R07399. No gene is listed for this step.
(2) (R)-2-Methylmalate => 2-Methylmaleate. (R)-2-Methylmalate <=> 2-Methylmaleate + H2O (R03896, EC 4.2.1.35). Catalysed by 3-isopropylmalate/(R)-2-methylmalate dehydratase large subunit: leuC (GCM125_23800); 3-isopropylmalate/(R)-2-methylmalate dehydratase small subunit: leuD (GCM125_23810).
(3) 2-Methylmaleate => D-erythro-3-Methylmalate. 2-Methylmaleate + H2O <=> D-erythro-3-Methylmalate (R03898, EC 4.2.1.35). Catalysed by 3-isopropylmalate/(R)-2-methylmalate dehydratase large subunit: leuC; 3-isopropylmalate/(R)-2-methylmalate dehydratase small subunit: leuD.
(4) D-erythro-3-Methylmalate => 2-Oxobutanoate. 2-Oxobutanoate + CO2 + NADH + H+ <=> D-erythro-3-Methylmalate + NAD+ (R00994, EC 1.1.1.85). Catalysed by 3-isopropylmalate dehydrogenase: leuB (GCM125_23420).

[Formaldehyde assimilation, ribulose monophosphate pathway (module M00345, partly present)]
(1) D-Ribulose 5-phosphate + Formaldehyde <=> D-arabino-Hex-3-ulose 6-phosphate. Reaction R05338. No gene is listed for this step.
(2) D-arabino-Hex-3-ulose 6-phosphate <=> D-Fructose 6-phosphate. Reaction R05339. No gene is listed for this step.
(3) D-Fructose 6-phosphate <=> D-Fructose 1,6-bisphosphate. ATP + D-Fructose 6-phosphate <=> ADP + D-Fructose 1,6-bisphosphate (R00756, EC 2.7.1.11). Catalysed by ATP-dependent phosphofructokinase / diphosphate-dependent phosphofructokinase: GCM125_28480.
(4) D-Fructose 1,6-bisphosphate <=> D-Glyceraldehyde 3-phosphate. D-Fructose 1,6-bisphosphate <=> Glycerone phosphate + D-Glyceraldehyde 3-phosphate (R01068, EC 4.1.2.13). Catalysed by fructose-bisphosphate aldolase, class II: GCM125_08910.

[Further reactions]
* L-Citrulline + L-Aspartate => N-(L-Arginino)succinate. ATP + L-Citrulline + L-Aspartate <=> AMP + Diphosphate + N-(L-Arginino)succinate (R01954, EC 6.3.4.5). Catalysed by argininosuccinate synthase: argG (GCM125_30860).
* L-Threonine => 2-Oxobutanoate. L-Threonine <=> 2-Oxobutanoate + Ammonia (R00996, EC 4.3.1.19). Catalysed by threonine dehydratase: GCM125_20790, GCM125_29090.
* L-Methionine => S-Adenosyl-L-methionine. Orthophosphate + Diphosphate + S-Adenosyl-L-methionine <=> ATP + L-Methionine + H2O (R00177, EC 2.5.1.6). Catalysed by S-adenosylmethionine synthetase: metK (GCM125_29600).
* O-Phospho-L-homoserine => L-Threonine. O-Phospho-L-homoserine + H2O <=> L-Threonine + Orthophosphate (R01466, EC 4.2.3.1). Catalysed by threonine synthase: GCM125_22480.
* Phenylpyruvate => L-Phenylalanine. L-Phenylalanine + 2-Oxoglutarate <=> Phenylpyruvate + L-Glutamate (R00694, EC 2.6.1.9). Catalysed by histidinol-phosphate aminotransferase: pat, GCM125_31180.
* D-Ribose 5-phosphate => 5-Phospho-alpha-D-ribose 1-diphosphate. ATP + D-Ribose 5-phosphate <=> AMP + 5-Phospho-alpha-D-ribose 1-diphosphate (R01049, EC 2.7.6.1). Catalysed by ribose-phosphate pyrophosphokinase: prs (GCM125_20270).
* 3-Methyl-2-oxobutanoic acid => alpha-Isopropylmalate. alpha-Isopropylmalate + CoA <=> Acetyl-CoA + 3-Methyl-2-oxobutanoic acid + H2O (R01213, EC 2.3.3.13). Catalysed by 2-isopropylmalate synthase: cimA (GCM125_23450), leuA (GCM125_25200).
* alpha-Isopropylmalate => (2R,3S)-3-Isopropylmalate. (2R,3S)-3-Isopropylmalate <=> alpha-Isopropylmalate (R10170, EC 4.2.1.33). Catalysed by 3-isopropylmalate/(R)-2-methylmalate dehydratase large subunit: leuC; 3-isopropylmalate/(R)-2-methylmalate dehydratase small subunit: leuD.
* (2R,3S)-3-Isopropylmalate => 4-Methyl-2-oxopentanoate. (2R,3S)-3-Isopropylmalate + NAD+ <=> 4-Methyl-2-oxopentanoate + CO2 + NADH + H+ (R10052, EC 1.1.1.85). Catalysed by 3-isopropylmalate dehydrogenase: leuB.
* L-Glutamate => L-Glutamine. ATP + L-Glutamate + Ammonia <=> ADP + Orthophosphate + L-Glutamine (R00253, EC 6.3.1.2). Catalysed by glutamine synthetase: glnA (GCM125_25790), GCM125_25830.
* L-Glutamine => L-Glutamate. 2 L-Glutamate + NADP+ <=> L-Glutamine + 2-Oxoglutarate + NADPH + H+ (R00114, EC 1.4.1.13). Catalysed by glutamate synthase (NADPH) large chain: GCM125_28370; glutamate synthase (NADPH) small chain: gltD (GCM125_28380).
* L-Threonine <=> Glycine. L-Threonine <=> Glycine + Acetaldehyde (R00751, EC 4.1.2.48). Catalysed by threonine aldolase: GCM125_15580.
* Glycine <=> L-Serine. 5,10-Methylenetetrahydrofolate + Glycine + H2O <=> Tetrahydrofolate + L-Serine (R00945, EC 2.1.2.1). Catalysed by glycine hydroxymethyltransferase: glyA (GCM125_03480).
* L-Serine => Pyruvate. L-Serine <=> Pyruvate + Ammonia (R00220, EC 4.3.1.17, 4.3.1.19). Catalysed by L-serine dehydratase: sdaA (GCM125_15040); threonine dehydratase: GCM125_20790, GCM125_29090.
* L-Ornithine => L-Proline. L-Ornithine <=> L-Proline + Ammonia (R00671, EC 4.3.1.12). Catalysed by ornithine cyclodeaminase: GCM125_11970.
* (S)-1-Pyrroline-5-carboxylate => L-Proline. L-Proline + NAD+ <=> (S)-1-Pyrroline-5-carboxylate + NADH + H+ (R01248, EC 1.5.1.2). Catalysed by pyrroline-5-carboxylate reductase: GCM125_06220.
* O-Phospho-L-serine => L-Cysteine. O-Phospho-L-serine + Hydrogen sulfide <=> L-Cysteine + Orthophosphate (R07274, EC 2.5.1.47). Catalysed by cysteine synthase: GCM125_00290, GCM125_32980.
* L-Histidinol => L-Histidine. L-Histidinol + 2 NAD+ + H2O <=> L-Histidine + 2 NADH + 2 H+ (R01158, EC 1.1.1.23). Catalysed by histidinol dehydrogenase: hisD.
* L-Leucine <=> 4-Methyl-2-oxopentanoate. L-Leucine + 2-Oxoglutarate <=> 4-Methyl-2-oxopentanoate + L-Glutamate (R01090, EC 2.6.1.42). Catalysed by branched-chain amino acid aminotransferase: ilvE.

[Modules complete in this genome]
* Valine/isoleucine biosynthesis, pyruvate => valine / 2-oxobutanoate => isoleucine (M00019)
* Serine biosynthesis, glycerate-3P => serine (M00020)
* Cysteine biosynthesis, serine => cysteine (M00021)
* Histidine biosynthesis, PRPP => histidine (M00026)
* Citrate cycle, first carbon oxidation, oxaloacetate => 2-oxoglutarate (M00010)
* Glycolysis, core module involving three-carbon compounds (M00002)
* PRPP biosynthesis, ribose-5P => PRPP (M00005)
* Pentose phosphate pathway, non-oxidative phase, fructose-6P => ribose-5P (M00007)
* Proline biosynthesis, glutamate => proline (M00015)
* Lysine biosynthesis, succinyl-DAP pathway, aspartate => lysine (M00016)
* Methionine biosynthesis, aspartate => homoserine => methionine (M00017)
* Isoleucine biosynthesis, threonine => 2-oxobutanoate => isoleucine (M00570)
* Leucine biosynthesis, 2-oxoisovalerate => 2-oxoisocaproate (M00432)
